A KEGG organism pathway
Organism: Bacillus subtilis QB928 (Prokaryotes > Bacteria > Bacilli > Bacillus)
Projected from a reference pathway through KEGG orthologs, so not all of it need apply to this organism.

Reactions:
Malonyl-CoA + Acyl-carrier protein => Malonyl-[acyl-carrier protein]. Malonyl-CoA + Acyl-carrier protein <=> CoA + Malonyl-[acyl-carrier protein] (R01626, EC 2.3.1.39). Catalysed by [acyl-carrier-protein] S-malonyltransferase: fabD (B657_15900).
Apo-[acyl-carrier protein] => Acyl-carrier protein. CoA + Apo-[acyl-carrier protein] <=> Adenosine 3',5'-bisphosphate + Acyl-carrier protein (R01625, EC 2.7.8.7). Catalysed by holo-[acyl-carrier protein] synthase: acpS (B657_04620).

Other genes on the map:
acpA (B657_15920): Acyl carrier protein [K02078]

The pathway described above: Mycolic acid biosynthesis - Bacillus subtilis QB928
KEGG pathway bsq00074
Class: Metabolism > Lipid metabolism
